Parabacteroides_sp__ASF519_SEED_model (gregmedlock/bagm): Pyrimidine metabolism
Organism: Parabacteroides sp. ASF519
30 reactions and 31 genes.
The model file names no subsystems; reactions are grouped by the subsystem or pathway that their identifiers have in BiGG, VMH, KEGG or MetaCyc, so a group may be only a fragment of its pathway.

- ATP + CMP + H+ <-> ADP + CDP in the cytosol_0. ATP:CMP phosphotransferase (EC 2.7.4.14, 2.7.4.25), encoded by fig|1235803.3.peg.3051 or fig|1235803.3.peg.5238.
- ATP + CDP <-> ADP + CTP in the cytosol_0. ATP CDP phosphotransferase (EC 2.7.4.6), encoded by fig|1235803.3.peg.367.
- CTP + trdrd -> H2O + dCTP + trdox in the cytosol_0. 2 Deoxyuridine 5 triphosphate oxydized thioredoxin 2 oxidoreductase (EC 1.17.4.2), encoded by fig|1235803.3.peg.2423.
- ATP + dCDP <-> ADP + dCTP in the cytosol_0. ATP dCDP phosphotransferase (EC 2.7.4.6), encoded by fig|1235803.3.peg.367.
- 2 H2O + dCTP <-> PPi + NH3 + H+ + dUMP in the cytosol_0. dCTP aminohydrolase (dUMP-forming) (EC 3.5.4.30), encoded by fig|1235803.3.peg.786.
- ATP + H+ + dUMP <-> ADP + dUDP in the cytosol_0. ATP dUMP phosphotransferase (EC 2.7.4.4, 2.7.4.9), encoded by fig|1235803.3.peg.1460 or fig|1235803.3.peg.418.
- ATP + dUDP <-> ADP + dUTP in the cytosol_0. ATP dUDP phosphotransferase (EC 2.7.4.6), encoded by fig|1235803.3.peg.367.
- H2O + dUTP -> PPi + 2 H+ + dUMP in the cytosol_0. dUTP nucleotidohydrolase (EC 3.6.1.19, 3.6.1.23), encoded by fig|1235803.3.peg.1662 or fig|1235803.3.peg.1130.
- 5-10-Methylenetetrahydrofolate + dUMP -> dTMP + Dihydrofolate in the cytosol_0. 5,10-Methylenetetrahydrofolate:dUMP C-methyltransferase (EC 2.1.1.45), encoded by fig|1235803.3.peg.3059.
- dTMP + ATP + H+ -> ADP + dTDP in the cytosol_0. ATP:dTMP phosphotransferase (EC 2.7.4.12, 2.7.4.13, 2.7.4.9), encoded by unknown gene.
- ATP + dTDP <-> ADP + TTP in the cytosol_0. ATP dTDP phosphotransferase (EC 2.7.4.6), encoded by fig|1235803.3.peg.367.
- NADPH + H+ + trdox <-> NADP + trdrd in the cytosol_0. NADPH oxidized thioredoxin oxidoreductase (EC 1.6.4.5, 1.8.1.9), encoded by fig|1235803.3.peg.3532.
- UTP + trdrd -> H2O + dUTP + trdox in the cytosol_0. 2 Deoxyuridine 5 triphosphate oxydized thioredoxin 2 oxidoreductase (EC 1.17.4.2), encoded by fig|1235803.3.peg.2423.
- ATP + NH3 + UTP <-> ADP + Phosphate + CTP + 2 H+ in the cytosol_0. UTP:ammonia ligase(ADP-forming) (EC 6.3.4.2), encoded by fig|1235803.3.peg.499 or fig|1235803.3.peg.666.
- ATP + H+ + dCMP <-> ADP + dCDP in the cytosol_0. ATP dCMP phosphotransferase (EC 2.7.4.14, 2.7.4.25), encoded by fig|1235803.3.peg.3051 or fig|1235803.3.peg.5238.
- H2O + 5-10-Methylenetetrahydrofolate + dCMP <-> Tetrahydrofolate + 5-Hydroxymethyldeoxycytidylate in the cytosol_0. 5 10 Methylenetetrahydrofolate deoxycytidylate 5 hydroxymethyltransferase (EC 2.1.2.8), encoded by fig|1235803.3.peg.885.
- H2O + H+ + dCMP -> NH3 + dUMP in the cytosol_0. dCMP aminohydrolase (EC 3.5.4.12), encoded by fig|1235803.3.peg.872.
- PRPP + Orotate -> PPi + H+ + Orotidylic acid in the cytosol_0. Orotidine 5 phosphate diphosphate phospho alpha D ribosyl transferase (EC 2.4.2.10), encoded by fig|1235803.3.peg.2993 or (fig|1235803.3.peg.101 or fig|1235803.3.peg.4042).
- H+ + Orotidylic acid -> CO2 + UMP in the cytosol_0. orotidine 5 phosphate carboxy lyase UMP forming (EC 4.1.1.23), encoded by fig|1235803.3.peg.791.
- ATP + H+ + UMP <-> ADP + UDP in the cytosol_0. ATP UMP phosphotransferase (EC 2.7.4.14, 2.7.4.22, 2.7.4.4), encoded by fig|1235803.3.peg.1460 or fig|1235803.3.peg.3680 or fig|1235803.3.peg.418.
- H2O + S-Dihydroorotate <-> H+ + N-Carbamoyl-L-aspartate in the cytosol_0. (S)-Dihydroorotate amidohydrolase (EC 3.5.2.3), encoded by fig|1235803.3.peg.4365 or fig|1235803.3.peg.2894.
- ITP + Cytidine <-> CMP + H+ + IDP in the cytosol_0. ITP:cytidine 5'-phosphotransferase (EC 2.7.1.48), encoded by fig|1235803.3.peg.3051 or fig|1235803.3.peg.5238.
- H2O + 2 ATP + L-Glutamine + H2CO3 -> 2 ADP + Phosphate + L-Glutamate + 2 H+ + Carbamoylphosphate in the cytosol_0. hydrogen carbonate L glutamine amido ligase ADP forming carbamate phosphorylating (EC 6.3.5.5), encoded by (fig|1235803.3.peg.2442 or fig|1235803.3.peg.4044) and fig|1235803.3.peg.4043.
- L-Aspartate + Carbamoylphosphate -> Phosphate + H+ + N-Carbamoyl-L-aspartate in the cytosol_0. Carbamoyl-phosphate:L-aspartate carbamoyltransferase (EC 2.1.3.2), encoded by fig|1235803.3.peg.5062 or fig|1235803.3.peg.5063.
- H2O + H+ + Deoxycytidine -> NH3 + Deoxyuridine in the cytosol_0. Deoxycytidine aminohydrolase (EC 3.5.4.14, 3.5.4.5), encoded by fig|1235803.3.peg.786 or fig|1235803.3.peg.861.
- Phosphate + Deoxyuridine <-> Uracil + deoxyribose-1-phosphate in the cytosol_0. deoxyuridine:orthophosphate 2-deoxy-D-ribosyltransferase (EC 2.4.2.1, 2.4.2.23, 2.4.2.3), encoded by fig|1235803.3.peg.5224 or fig|1235803.3.peg.803.
- Uracil + PRPP -> PPi + H+ + UMP in the cytosol_0. UMP diphosphate phospho alpha D ribosyltransferase (EC 2.4.2.9), encoded by fig|1235803.3.peg.59 and unknown gene.
- H2O + H+ + Cytidine -> NH3 + Uridine in the cytosol_0. Cytidine aminohydrolase (EC 3.5.4.5), encoded by fig|1235803.3.peg.786 or fig|1235803.3.peg.861.
- ATP + UDP <-> ADP + UTP in the cytosol_0. ATP UDP phosphotransferase (EC 2.7.4.6), encoded by fig|1235803.3.peg.367.
- H2O + ATP + L-Glutamine + UTP -> ADP + Phosphate + L-Glutamate + CTP + 2 H+ in the cytosol_0. UTP L glutamine amido ligase ADP forming (EC 6.3.4.2), encoded by fig|1235803.3.peg.499 or fig|1235803.3.peg.666.

Genes: fig|1235803.3.peg.3051, fig|1235803.3.peg.5238, fig|1235803.3.peg.367, fig|1235803.3.peg.2423, fig|1235803.3.peg.791, fig|1235803.3.peg.885, fig|1235803.3.peg.872, fig|1235803.3.peg.2993, fig|1235803.3.peg.101, fig|1235803.3.peg.4042, fig|1235803.3.peg.4365, fig|1235803.3.peg.2894, fig|1235803.3.peg.59, fig|1235803.3.peg.499, fig|1235803.3.peg.666, fig|1235803.3.peg.5062, fig|1235803.3.peg.5063, fig|1235803.3.peg.2442, fig|1235803.3.peg.4044, fig|1235803.3.peg.4043, fig|1235803.3.peg.786, fig|1235803.3.peg.1460, fig|1235803.3.peg.418, fig|1235803.3.peg.861, fig|1235803.3.peg.3680, fig|1235803.3.peg.5224, fig|1235803.3.peg.803, fig|1235803.3.peg.1662, fig|1235803.3.peg.1130, fig|1235803.3.peg.3532, fig|1235803.3.peg.3059